Pathway: Exopolysaccharide biosynthesis - Streptomyces sp. MOE7
KEGG pathway stro00543
Organism: Streptomyces sp. MOE7 (Prokaryotes > Bacteria > Actinomycetota > Streptomyces)
Projected from a reference pathway through KEGG orthologs, so not all of it need apply to this organism.
Class: Metabolism > Glycan biosynthesis and metabolism

[Genes]
* STRMOE7_36065: glycosyltransferase WbuB [K03208]
* STRMOE7_36075: putative colanic acid biosynthesis acetyltransferase [K03818; EC 2.3.1.-]
* STRMOE7_26285: undecaprenyl-phosphate alpha-N-acetylglucosaminyl 1-phosphate transferase [K02851; EC 2.7.8.33, 2.7.8.35]
